Riboflavin metabolism in Campylobacter gracilis
Subsystem of 824.5 (emmamglass/PATHGENN), a genome-scale metabolic model of Campylobacter gracilis. It holds 8 reactions and 7 genes.
The model file names no subsystems; reactions are grouped by the subsystem or pathway that their identifiers have in BiGG, VMH, KEGG or MetaCyc, so a group may be only a fragment of its pathway.
The model names genes by KEGG entries, such as cgra:CGRAC_0793. These are probably homologs, not this organism's own genes.

1. 3,4-Dihydroxy-2-butanone 4-phosphate synthase, EC 4.1.99.12
   D-Ribulose5-phosphate -> 3-4-dihydroxy-2-butanone4-phosphate + Formate + H+  (cytosol)
   Genes: cgra:CGRAC_0793

2. 5-amino-6-(D-ribitylamino)uracil butanedionetransferase, EC 2.5.1.78
   4--1-D-Ribitylamino-5-aminouracil + 3-4-dihydroxy-2-butanone4-phosphate -> 6-7-Dimethyl-8--1-D-ribityllumazine + 2 H2O + Phosphate + H+  (cytosol)
   Genes: cgra:CGRAC_1769

3. 6,7-Dimethyl-8-(1-D-ribityl)lumazine:6,7-dimethyl-8-(1-D-ribityl), EC 2.5.1.9
   H+ + 2 6-7-Dimethyl-8--1-D-ribityllumazine -> Riboflavin + 4--1-D-Ribitylamino-5-aminouracil  (cytosol)
   Genes: cgra:CGRAC_0836

4. ATP:riboflavin 5'-phosphotransferase, EC 2.7.1.26
   Riboflavin + ATP <-> ADP + FMN  (cytosol)
   Genes: cgra:CGRAC_0903 or sbr:SY1_23010

5. ATP:FMN adenylyltransferase, EC 2.7.7.2
   ATP + FMN -> PPi + FAD  (cytosol)
   Genes: cgra:CGRAC_0903 or sbr:SY1_23010

6. GTP 7,8-8,9-dihydrolase (diphosphate-forming), EC 3.5.4.25
   3 H2O + GTP -> 2,5-Diamino-6-(5'-phosphoribosylamino)-4-pyrimidineone + PPi + Formate + 3 H+  (cytosol)
   Genes: cgra:CGRAC_0793 or cgra:CGRAC_1623

7. 2,5-Diamino-6-hydroxy-4-(5-phosphoribosylamino)-pyrimidine 2-aminohydrolase, EC 3.5.4.26
   H2O + H+ + 2,5-Diamino-6-(5'-phosphoribosylamino)-4-pyrimidineone -> 5-Amino-6--5-phosphoribosylaminouracil + NH3  (cytosol)
   Genes: cgra:CGRAC_0655

8. 5-Amino-6-(5-Phosphoribitylamino)Uracil:Nadp+ 1'-Oxidoreductase, EC 1.1.1.193
   5-Amino-6--5-phosphoribitylaminouracil + NADP <-> NADPH + H+ + 5-Amino-6--5-phosphoribosylaminouracil  (cytosol)
   Genes: cgra:CGRAC_0655